Reactions with no subsystem in an organism or community that the file does not name (part 3 of 4)
Subsystem of allOutput (diCenzo-GC/S_meliloti_pSymA_swapping), a genome-scale metabolic model of an organism or community that the file does not name. It holds 449 reactions and 371 genes.

- H+ + Malonyl-acyl-carrierprotein- + 13-methyl-tetra-decanoyl-ACP → CO2 + ACP + 15-methyl-3-oxo-hexa-decanoyl-ACP in the cytosol. 13-methyl-tetra-decanoyl-ACP:malonyl-[acyl-carrier-protein] C-acyltransferase (decarboxylating) (EC 2.3.1.0), encoded by ((smc01785 and (smc00574 or smc04273 or smc04275)) or smc00327) or (((smc01785 and (smc00574 or smc04273 or smc04275)) or smc00327)).
- NADPH + H+ + 15-methyl-3-oxo-hexa-decanoyl-ACP ⇌ NADP + 15-methyl-3-hydroxy-hexa-decanoyl-ACP in the cytosol. 15-methyl-3-oxo-hexa-decanoyl-ACP:NADP+ oxidoreductase (EC 1.1.1.0), encoded by (smc02522 or smc00778 or smc00264 or Annotation_Ak83.CDS.10032 or Annotation_Ak83.CDS.8649 or Annotation_Ak83.CDS.8534 or smc02037 or smc00372 or smc01157 or smc00136 or smc01571 or smc00572 or smc04391 or smc02041 or Annotation_Ak83.CDS.9908 or Annotation_Ak83.CDS.8517 or Annotation_Ak83.CDS.9444 or smc01991 or Annotation_Ak83.CDS.8649 or smc00268 or smc00880) or ((smc02522 or smc00778 or smc00264 or smc02037 or smc00372 or smc01157 or smc00136 or smc01571 or smc00572 or smc04391 or smc02041 or smc01991 or smc00268 or smc00880) or (Annotation_Ak83.CDS.730 or Annotation_Ak83.CDS.8436 or Annotation_Ak83.CDS.8281)).
- 15-methyl-3-hydroxy-hexa-decanoyl-ACP ⇌ H2O + 15-methyl-trans-hexa-dec-2-enoyl-ACP in the cytosol. 15-methyl-3-hydroxy-hexa-decanoyl-ACP hydro-lyase (EC 4.2.1.0), encoded by (smc02092 or smc04277) or (smc02092 or smc04277).
- NADPH + H+ + 15-methyl-trans-hexa-dec-2-enoyl-ACP → NADP + 15-methyl-hexa-decanoyl-ACP in the cytosol. 15-methyl-trans-hexa-dec-2-enoyl-ACP:NADP+ oxidoreductase (A-specific) (EC 1.3.1.0), encoded by Annotation_Ak83.CDS.10743.
- CoA + 15-methyl-hexa-decanoyl-ACP → fa11coa + ACP in the cytosol. 15-methyl-hexa-decanoyl-ACP:[acyl-carrier-protein] transferase (EC 2.3.1.0), encoded by unknown gene.
- NADH + H+ + 15-methyl-trans-hexa-dec-2-enoyl-ACP → NAD + 15-methyl-hexa-decanoyl-ACP in the cytosol. 15-methyl-trans-hexa-dec-2-enoyl-ACP:NAD+ oxidoreductase (A-specific) (EC 1.3.1.0), encoded by (smc00005 or smc00326) or ((smc00005 or smc00326)).
- NADH + H+ + 13-methyl-trans-tetra-dec-2-enoyl-ACP → NAD + 13-methyl-tetra-decanoyl-ACP in the cytosol. 13-methyl-trans-tetra-dec-2-enoyl-ACP:NAD+ oxidoreductase (A-specific) (EC 1.3.1.0), encoded by (smc00005 or smc00326) or ((smc00005 or smc00326)).
- NADH + H+ + 11-methyl-trans-dodec-2-enoyl-ACP → NAD + 11-methyl-dodecanoyl-ACP in the cytosol. 11-methyl-trans-dodec-2-enoyl-ACP:NAD+ oxidoreductase (A-specific) (EC 1.3.1.0), encoded by (smc00005 or smc00326) or ((smc00005 or smc00326)).
- NADH + H+ + 9-methyl-trans-dec-2-enoyl-ACP → NAD + 9-methyl-decanoyl-ACP in the cytosol. 9-methyl-trans-dec-2-enoyl-ACP:NAD+ oxidoreductase (A-specific) (EC 1.3.1.0), encoded by (smc00005 or smc00326) or ((smc00005 or smc00326)).
- NADH + H+ + 7-methyl-trans-oct-2-enoyl-ACP → NAD + 7-methyl-octanoyl-ACP in the cytosol. 7-methyl-trans-oct-2-enoyl-ACP:NAD+ oxidoreductase (A-specific) (EC 1.3.1.0), encoded by (smc00005 or smc00326) or ((smc00005 or smc00326)).
- H+ + Malonyl-acyl-carrierprotein- + isobutyryl-ACP → CO2 + ACP + 4-methyl-3-oxo-pentanoyl-ACP in the cytosol. 2-methylpropionyl-ACP:malonyl-[acyl-carrier-protein] C-acyltransferase (decarboxylating) (EC 2.3.1.0), encoded by ((smc01785 and (smc00574 or smc04273 or smc04275)) or smc00327) or (((smc01785 and (smc00574 or smc04273 or smc04275)) or smc00327)).
- NADPH + H+ + 4-methyl-3-oxo-pentanoyl-ACP ⇌ NADP + 4-methyl-3-hydroxy-pentanoyl-ACP in the cytosol. 4-methyl-3-oxo-pentanoyl-ACP:NADP+ oxidoreductase (EC 1.1.1.0), encoded by (smc02522 or smc00778 or smc00264 or Annotation_Ak83.CDS.10032 or Annotation_Ak83.CDS.8649 or Annotation_Ak83.CDS.8534 or smc02037 or smc00372 or smc01157 or smc00136 or smc01571 or smc00572 or smc04391 or smc02041 or Annotation_Ak83.CDS.9908 or Annotation_Ak83.CDS.8517 or Annotation_Ak83.CDS.9444 or smc01991 or Annotation_Ak83.CDS.8649 or smc00268 or smc00880) or ((smc02522 or smc00778 or smc00264 or smc02037 or smc00372 or smc01157 or smc00136 or smc01571 or smc00572 or smc04391 or smc02041 or smc01991 or smc00268 or smc00880) or (Annotation_Ak83.CDS.730 or Annotation_Ak83.CDS.8436 or Annotation_Ak83.CDS.8281)).
- 4-methyl-3-hydroxy-pentanoyl-ACP ⇌ H2O + 4-methyl-trans-pent-2-enoyl-ACP in the cytosol. 4-methyl-3-hydroxy-pentanoyl-ACP hydro-lyase (EC 4.2.1.0), encoded by (smc02092 or smc04277) or (smc02092 or smc04277).
- NADPH + H+ + 4-methyl-trans-pent-2-enoyl-ACP → NADP + 4-methyl-pentanoyl-ACP in the cytosol. 4-methyl-trans-pent-2-enoyl-ACP:NADP+ oxidoreductase (A-specific) (EC 1.3.1.0), encoded by Annotation_Ak83.CDS.10743.
- H+ + Malonyl-acyl-carrierprotein- + 4-methyl-pentanoyl-ACP → CO2 + ACP + 6-methyl-3-oxo-heptanoyl-ACP in the cytosol. 4-methyl-pentanoyl-ACP:malonyl-[acyl-carrier-protein] C-acyltransferase (decarboxylating) (EC 2.3.1.0), encoded by ((smc01785 and (smc00574 or smc04273 or smc04275)) or smc00327) or (((smc01785 and (smc00574 or smc04273 or smc04275)) or smc00327)).
- NADPH + H+ + 6-methyl-3-oxo-heptanoyl-ACP ⇌ NADP + 6-methyl-3-hydroxy-heptanoyl-ACP in the cytosol. 6-methyl-3-oxo-heptanoyl-ACP:NADP+ oxidoreductase (EC 1.1.1.0), encoded by (smc02522 or smc00778 or smc00264 or Annotation_Ak83.CDS.10032 or Annotation_Ak83.CDS.8649 or Annotation_Ak83.CDS.8534 or smc02037 or smc00372 or smc01157 or smc00136 or smc01571 or smc00572 or smc04391 or smc02041 or Annotation_Ak83.CDS.9908 or Annotation_Ak83.CDS.8517 or Annotation_Ak83.CDS.9444 or smc01991 or Annotation_Ak83.CDS.8649 or smc00268 or smc00880) or ((smc02522 or smc00778 or smc00264 or smc02037 or smc00372 or smc01157 or smc00136 or smc01571 or smc00572 or smc04391 or smc02041 or smc01991 or smc00268 or smc00880) or (Annotation_Ak83.CDS.730 or Annotation_Ak83.CDS.8436 or Annotation_Ak83.CDS.8281)).
- 6-methyl-3-hydroxy-heptanoyl-ACP ⇌ H2O + 6-methyl-trans-hept-2-enoyl-ACP in the cytosol. 6-methyl-3-hydroxy-heptanoyl-ACP hydro-lyase (EC 4.2.1.0), encoded by (smc02092 or smc04277) or (smc02092 or smc04277).
- NADPH + H+ + 6-methyl-trans-hept-2-enoyl-ACP → NADP + 6-methyl-heptanoyl-ACP in the cytosol. 6-methyl-trans-hept-2-enoyl-ACP:NADP+ oxidoreductase (A-specific) (EC 1.3.1.0), encoded by Annotation_Ak83.CDS.10743.
- H+ + Malonyl-acyl-carrierprotein- + 6-methyl-heptanoyl-ACP → CO2 + ACP + 8-methyl-3-oxo-nonanoyl-ACP in the cytosol. 6-methyl-heptanoyl-ACP:malonyl-[acyl-carrier-protein] C-acyltransferase (decarboxylating) (EC 2.3.1.0), encoded by ((smc01785 and (smc00574 or smc04273 or smc04275)) or smc00327) or (((smc01785 and (smc00574 or smc04273 or smc04275)) or smc00327)).
- NADPH + H+ + 8-methyl-3-oxo-nonanoyl-ACP ⇌ NADP + 8-methyl-3-hydroxy-nonanoyl-ACP in the cytosol. 8-methyl-3-oxo-nonanoyl-ACP:NADP+ oxidoreductase (EC 1.1.1.0), encoded by (smc02522 or smc00778 or smc00264 or Annotation_Ak83.CDS.10032 or Annotation_Ak83.CDS.8649 or Annotation_Ak83.CDS.8534 or smc02037 or smc00372 or smc01157 or smc00136 or smc01571 or smc00572 or smc04391 or smc02041 or Annotation_Ak83.CDS.9908 or Annotation_Ak83.CDS.8517 or Annotation_Ak83.CDS.9444 or smc01991 or Annotation_Ak83.CDS.8649 or smc00268 or smc00880) or ((smc02522 or smc00778 or smc00264 or smc02037 or smc00372 or smc01157 or smc00136 or smc01571 or smc00572 or smc04391 or smc02041 or smc01991 or smc00268 or smc00880) or (Annotation_Ak83.CDS.730 or Annotation_Ak83.CDS.8436 or Annotation_Ak83.CDS.8281)).
- 8-methyl-3-hydroxy-nonanoyl-ACP ⇌ H2O + 8-methyl-trans-non-2-enoyl-ACP in the cytosol. 8-methyl-3-hydroxy-nonanoyl-ACP hydro-lyase (EC 4.2.1.0), encoded by (smc02092 or smc04277) or (smc02092 or smc04277).
- NADPH + H+ + 8-methyl-trans-non-2-enoyl-ACP → NADP + 8-methyl-nonanoyl-ACP in the cytosol. 8-methyl-trans-non-2-enoyl-ACP:NADP+ oxidoreductase (A-specific) (EC 1.3.1.0), encoded by Annotation_Ak83.CDS.10743.
- H+ + Malonyl-acyl-carrierprotein- + 8-methyl-nonanoyl-ACP → CO2 + ACP + 10-methyl-3-oxo-undecanoyl-ACP in the cytosol. 8-methyl-nonanoyl-ACP:malonyl-[acyl-carrier-protein] C-acyltransferase (decarboxylating) (EC 2.3.1.0), encoded by ((smc01785 and (smc00574 or smc04273 or smc04275)) or smc00327) or (((smc01785 and (smc00574 or smc04273 or smc04275)) or smc00327)).
- NADPH + H+ + 10-methyl-3-oxo-undecanoyl-ACP ⇌ NADP + 10-methyl-3-hydroxy-undecanoyl-ACP in the cytosol. 10-methyl-3-oxo-undecanoyl-ACP:NADP+ oxidoreductase (EC 1.1.1.0), encoded by (smc02522 or smc00778 or smc00264 or Annotation_Ak83.CDS.10032 or Annotation_Ak83.CDS.8649 or Annotation_Ak83.CDS.8534 or smc02037 or smc00372 or smc01157 or smc00136 or smc01571 or smc00572 or smc04391 or smc02041 or Annotation_Ak83.CDS.9908 or Annotation_Ak83.CDS.8517 or Annotation_Ak83.CDS.9444 or smc01991 or Annotation_Ak83.CDS.8649 or smc00268 or smc00880) or ((smc02522 or smc00778 or smc00264 or smc02037 or smc00372 or smc01157 or smc00136 or smc01571 or smc00572 or smc04391 or smc02041 or smc01991 or smc00268 or smc00880) or (Annotation_Ak83.CDS.730 or Annotation_Ak83.CDS.8436 or Annotation_Ak83.CDS.8281)).
- 10-methyl-3-hydroxy-undecanoyl-ACP ⇌ H2O + 10-methyl-trans-undec-2-enoyl-ACP in the cytosol. 10-methyl-3-hydroxy-undecanoyl-ACP hydro-lyase (EC 4.2.1.0), encoded by (smc02092 or smc04277) or (smc02092 or smc04277).
- NADPH + H+ + 10-methyl-trans-undec-2-enoyl-ACP → NADP + 10-methyl-undecanoyl-ACP in the cytosol. 10-methyl-trans-undec-2-enoyl-ACP:NADP+ oxidoreductase (A-specific) (EC 1.3.1.0), encoded by Annotation_Ak83.CDS.10743.
- H+ + Malonyl-acyl-carrierprotein- + 10-methyl-undecanoyl-ACP → CO2 + ACP + 12-methyl-3-oxo-tridecanoyl-ACP in the cytosol. 10-methyl-undecanoyl-ACP:malonyl-[acyl-carrier-protein] C-acyltransferase (decarboxylating) (EC 2.3.1.0), encoded by ((smc01785 and (smc00574 or smc04273 or smc04275)) or smc00327) or (((smc01785 and (smc00574 or smc04273 or smc04275)) or smc00327)).
- NADPH + H+ + 12-methyl-3-oxo-tridecanoyl-ACP ⇌ NADP + 12-methyl-3-hydroxy-tridecanoyl-ACP in the cytosol. 12-methyl-3-oxo-tridecanoyl-ACP:NADP+ oxidoreductase (EC 1.1.1.0), encoded by (smc02522 or smc00778 or smc00264 or Annotation_Ak83.CDS.10032 or Annotation_Ak83.CDS.8649 or Annotation_Ak83.CDS.8534 or smc02037 or smc00372 or smc01157 or smc00136 or smc01571 or smc00572 or smc04391 or smc02041 or Annotation_Ak83.CDS.9908 or Annotation_Ak83.CDS.8517 or Annotation_Ak83.CDS.9444 or smc01991 or Annotation_Ak83.CDS.8649 or smc00268 or smc00880) or ((smc02522 or smc00778 or smc00264 or smc02037 or smc00372 or smc01157 or smc00136 or smc01571 or smc00572 or smc04391 or smc02041 or smc01991 or smc00268 or smc00880) or (Annotation_Ak83.CDS.730 or Annotation_Ak83.CDS.8436 or Annotation_Ak83.CDS.8281)).
- 12-methyl-3-hydroxy-tridecanoyl-ACP ⇌ H2O + 12-methyl-trans-tridec-2-enoyl-ACP in the cytosol. 12-methyl-3-hydroxy-tridecanoyl-ACP hydro-lyase (EC 4.2.1.0), encoded by (smc02092 or smc04277) or (smc02092 or smc04277).
- NADPH + H+ + 12-methyl-trans-tridec-2-enoyl-ACP → NADP + 12-methyl-tridecanoyl-ACP in the cytosol. 12-methyl-trans-tridec-2-enoyl-ACP:NADP+ oxidoreductase (A-specific) (EC 1.3.1.0), encoded by Annotation_Ak83.CDS.10743.
- H+ + Malonyl-acyl-carrierprotein- + 12-methyl-tridecanoyl-ACP → CO2 + ACP + 14-methyl-3-oxo-pentadecanoyl-ACP in the cytosol. 12-methyl-tridecanoyl-ACP:malonyl-[acyl-carrier-protein] C-acyltransferase (decarboxylating) (EC 2.3.1.0), encoded by ((smc01785 and (smc00574 or smc04273 or smc04275)) or smc00327) or (((smc01785 and (smc00574 or smc04273 or smc04275)) or smc00327)).
- NADPH + H+ + 14-methyl-3-oxo-pentadecanoyl-ACP ⇌ NADP + 14-methyl-3-hydroxy-pentadecanoyl-ACP in the cytosol. 14-methyl-3-oxo-pentadecanoyl-ACP:NADP+ oxidoreductase (EC 1.1.1.0), encoded by (smc02522 or smc00778 or smc00264 or Annotation_Ak83.CDS.10032 or Annotation_Ak83.CDS.8649 or Annotation_Ak83.CDS.8534 or smc02037 or smc00372 or smc01157 or smc00136 or smc01571 or smc00572 or smc04391 or smc02041 or Annotation_Ak83.CDS.9908 or Annotation_Ak83.CDS.8517 or Annotation_Ak83.CDS.9444 or smc01991 or Annotation_Ak83.CDS.8649 or smc00268 or smc00880) or ((smc02522 or smc00778 or smc00264 or smc02037 or smc00372 or smc01157 or smc00136 or smc01571 or smc00572 or smc04391 or smc02041 or smc01991 or smc00268 or smc00880) or (Annotation_Ak83.CDS.730 or Annotation_Ak83.CDS.8436 or Annotation_Ak83.CDS.8281)).
- 14-methyl-3-hydroxy-pentadecanoyl-ACP ⇌ H2O + 14-methyl-trans-pentadec-2-enoyl-ACP in the cytosol. 14-methyl-3-hydroxy-pentadecanoyl-ACP hydro-lyase (EC 4.2.1.0), encoded by (smc02092 or smc04277) or (smc02092 or smc04277).
- NADPH + H+ + 14-methyl-trans-pentadec-2-enoyl-ACP → NADP + 14-methyl-pentadecanoyl-ACP in the cytosol. 14-methyl-trans-pentadec-2-enoyl-ACP:NADP+ oxidoreductase (A-specific) (EC 1.3.1.0), encoded by Annotation_Ak83.CDS.10743.
- NADH + H+ + 14-methyl-trans-pentadec-2-enoyl-ACP → NAD + 14-methyl-pentadecanoyl-ACP in the cytosol. 14-methyl-trans-pentadec-2-enoyl-ACP:NAD+ oxidoreductase (A-specific) (EC 1.3.1.0), encoded by (smc00005 or smc00326) or ((smc00005 or smc00326)).
- NADH + H+ + 12-methyl-trans-tridec-2-enoyl-ACP → NAD + 12-methyl-tridecanoyl-ACP in the cytosol. 12-methyl-trans-tridec-2-enoyl-ACP:NAD+ oxidoreductase (A-specific) (EC 1.3.1.0), encoded by (smc00005 or smc00326) or ((smc00005 or smc00326)).
- NADH + H+ + 10-methyl-trans-undec-2-enoyl-ACP → NAD + 10-methyl-undecanoyl-ACP in the cytosol. 10-methyl-trans-undec-2-enoyl-ACP:NAD+ oxidoreductase (A-specific) (EC 1.3.1.0), encoded by (smc00005 or smc00326) or ((smc00005 or smc00326)).
- NADH + H+ + 8-methyl-trans-non-2-enoyl-ACP → NAD + 8-methyl-nonanoyl-ACP in the cytosol. 8-methyl-trans-non-2-enoyl-ACP:NAD+ oxidoreductase (A-specific) (EC 1.3.1.0), encoded by (smc00005 or smc00326) or ((smc00005 or smc00326)).
- NADH + H+ + 6-methyl-trans-hept-2-enoyl-ACP → NAD + 6-methyl-heptanoyl-ACP in the cytosol. 6-methyl-trans-hept-2-enoyl-ACP:NAD+ oxidoreductase (A-specific) (EC 1.3.1.0), encoded by (smc00005 or smc00326) or ((smc00005 or smc00326)).
- NADH + H+ + 4-methyl-trans-pent-2-enoyl-ACP → NAD + 4-methyl-pentanoyl-ACP in the cytosol. 4-methyl-trans-pent-2-enoyl-ACP:NAD+ oxidoreductase (A-specific) (EC 1.3.1.0), encoded by (smc00005 or smc00326) or ((smc00005 or smc00326)).
- H+ + hexadecanoyl-acp + Malonyl-acyl-carrierprotein- → CO2 + ACP + 3-Oxooctodecanoyl-ACP in the cytosol. 3-Oxooctodecanoyl-ACP:malonyl-[acyl-carrier-protein] C-acyltransferase (decarboxylating) (EC 2.3.1.0), encoded by ((smc01785 and (smc00574 or smc04273 or smc04275)) or smc00327) or (((smc01785 and (smc00574 or smc04273 or smc04275)) or smc00327)).
- NADPH + H+ + 3-Oxooctodecanoyl-ACP ⇌ NADP + 3-Hydroxyoctodecanoyl-ACP in the cytosol. 3-Hydroxyoctodecanoyl-ACP:NADP+ oxidoreductase (EC 1.1.1.0), encoded by (smc02522 or smc00778 or smc00264 or Annotation_Ak83.CDS.10032 or Annotation_Ak83.CDS.8649 or Annotation_Ak83.CDS.8534 or smc02037 or smc00372 or smc01157 or smc00136 or smc01571 or smc00572 or smc04391 or smc02041 or Annotation_Ak83.CDS.9908 or Annotation_Ak83.CDS.8517 or Annotation_Ak83.CDS.9444 or smc01991 or Annotation_Ak83.CDS.8649 or smc00268 or smc00880) or ((smc02522 or smc00778 or smc00264 or smc02037 or smc00372 or smc01157 or smc00136 or smc01571 or smc00572 or smc04391 or smc02041 or smc01991 or smc00268 or smc00880) or (Annotation_Ak83.CDS.730 or Annotation_Ak83.CDS.8436 or Annotation_Ak83.CDS.8281)).
- 3-Hydroxyoctodecanoyl-ACP ⇌ H2O + trans-Octodec-2-enoyl-ACP in the cytosol. trans-Octodec-2-enoyl-ACP hydro-lyase (EC 4.2.1.0), encoded by (smc02092 or smc04277) or (smc02092 or smc04277).
- NADPH + H+ + trans-Octodec-2-enoyl-ACP → NADP + Octodecanoyl-ACP in the cytosol. Octodecanoyl-ACP:NADP+ oxidoreductase (A-specific) (EC 1.3.1.0), encoded by Annotation_Ak83.CDS.10743.
- NADH + H+ + trans-Octodec-2-enoyl-ACP → NAD + Octodecanoyl-ACP in the cytosol. trans-Octodec-2-enoyl-ACP:NAD+ oxidoreductase (A-specific) (EC 1.3.1.0), encoded by (smc00005 or smc00326) or ((smc00005 or smc00326)).
- ATP + 1,2-Diacyl-sn-glycerol dioctadecanoyl ⇌ ADP + 1,2-dioctadecanoyl-sn-glycerol 3-phosphate in the cytosol. diacylglycerol kinase (n-C18:0) (EC 2.7.1.107), encoded by smc04213 or smc04213.
- CTP + 1,2-dioctadecanoyl-sn-glycerol 3-phosphate ⇌ PPi + CDP-1,2-dioctadecanoylglycerol in the cytosol. CDP-diacylglycerol synthetase (n-C18:0) (EC 2.7.7.41), encoded by (smc02157 or smc02096) or ((smc02157 or smc02096)).
- Glycerol-3-phosphate + CDP-1,2-dioctadecanoylglycerol ⇌ CMP + Phosphatidylglycerophosphate dioctadecanoyl in the cytosol. Phosphatidylglycerol synthase (n-C18:0) (EC 2.7.8.5), encoded by (smc02159 or smc00601) or ((smc02159 or smc00601)).
- H2O + Phosphatidylglycerophosphate dioctadecanoyl → H+ + Phosphate + Phosphatidylglycerol dioctadecanoyl in the cytosol. phosphatidylglycerol phosphate phosphatase (n-C18:0) (EC 3.1.3.27), encoded by smc04406 or (smc04406).
- L-Serine + CDP-1,2-dioctadecanoylglycerol → H+ + CMP + phosphatidylserine dioctadecanoyl in the cytosol. Phosphatidylserine syntase (n-C18:0) (EC 2.7.8.8), encoded by smc00552 or (smc00552).
- 2 H+ + phosphatidylserine dioctadecanoyl ⇌ CO2 + phosphatidylethanolamine dioctadecanoyl in the cytosol. Phosphatidylserine decarboxylase (n-C18:0) (EC 4.1.1.65), encoded by smc00551 or (smc00551).
- ATP + 1,2-Diacyl-sn-glycerol ditetradecanoyl ⇌ ADP + 1,2-ditetradecanoyl-sn-glycerol 3-phosphate in the cytosol. diacylglycerol kinase (n-C14:0) (EC 2.7.1.107), encoded by smc04213 or smc04213.
- CTP + 1,2-ditetradecanoyl-sn-glycerol 3-phosphate ⇌ PPi + CDP-1,2-ditetradecanoylglycerol in the cytosol. CDP-diacylglycerol synthetase (n-C14:0) (EC 2.7.7.41), encoded by (smc02157 or smc02096) or ((smc02157 or smc02096)).
- Glycerol-3-phosphate + CDP-1,2-ditetradecanoylglycerol ⇌ CMP + Phosphatidylglycerophosphate ditetradecanoyl in the cytosol. Phosphatidylglycerol synthase (n-C14:0) (EC 2.7.8.5), encoded by (smc02159 or smc00601) or ((smc02159 or smc00601)).
- H2O + Phosphatidylglycerophosphate ditetradecanoyl → H+ + Phosphate + Phosphatidylglycerol ditetradecanoyl in the cytosol. phosphatidylglycerol phosphate phosphatase (n-C14:0) (EC 3.1.3.27), encoded by smc04406 or (smc04406).
- L-Serine + CDP-1,2-ditetradecanoylglycerol → H+ + CMP + phosphatidylserine ditetradecanoyl in the cytosol. Phosphatidylserine syntase (n-C14:0) (EC 2.7.8.8), encoded by smc00552 or (smc00552).
- 2 H+ + phosphatidylserine ditetradecanoyl ⇌ CO2 + phosphatidylethanolamine ditetradecanoyl in the cytosol. Phosphatidylserine decarboxylase (n-C14:0) (EC 4.1.1.65), encoded by smc00551 or (smc00551).
- 1,2-Diacyl-sn-glycerol dioctadec-11-enoyl + ATP ⇌ ADP + 1,2-dioctadec-11-enoyl-sn-glycerol 3-phosphate in the cytosol. diacylglycerol kinase (n-C18:1) (EC 2.7.1.107), encoded by smc04213 or smc04213.
- CTP + 1,2-dioctadec-11-enoyl-sn-glycerol 3-phosphate ⇌ PPi + CDP-1,2-dioctadec-11-enoylglycerol in the cytosol. CDP-diacylglycerol synthetase (n-C18:1) (EC 2.7.7.41), encoded by (smc02157 or smc02096) or ((smc02157 or smc02096)).
- Glycerol-3-phosphate + CDP-1,2-dioctadec-11-enoylglycerol ⇌ CMP + Phosphatidylglycerophosphate dioctadec-11-enoyl in the cytosol. Phosphatidylglycerol synthase (n-C18:1) (EC 2.7.8.5), encoded by (smc02159 or smc00601) or ((smc02159 or smc00601)).
- H2O + Phosphatidylglycerophosphate dioctadec-11-enoyl → Phosphatidylglycerol dioctadec-11-enoyl + H+ + Phosphate in the cytosol. phosphatidylglycerol phosphate phosphatase (n-C18:1) (EC 3.1.3.27), encoded by smc04406 or (smc04406).
- L-Serine + CDP-1,2-dioctadec-11-enoylglycerol → H+ + CMP + phosphatidylserine dioctadec-11-enoyl in the cytosol. Phosphatidylserine syntase (n-C18:1) (EC 2.7.8.8), encoded by smc00552 or (smc00552).
- 2 H+ + phosphatidylserine dioctadec-11-enoyl ⇌ phosphatidylethanolamine dioctadec-11-enoyl + CO2 in the cytosol. Phosphatidylserine decarboxylase (n-C18:1) (EC 4.1.1.65), encoded by smc00551 or (smc00551).
- Glycerol-3-phosphate + Octadecenoyl-ACP → ACP + 1-octadec-11-enoyl-sn-glycerol 3-phosphate in the cytosol. glycerol-3-phosphate acyltransferase (C18:1) (EC 2.3.1.15), encoded by (smc01362 and smc01784) or ((smc01362 and smc01784)).
- H2O + 1-octadec-11-enoyl-sn-glycerol 3-phosphate ⇌ H+ + Glycerol-3-phosphate + octadecenoate in the cytosol. Lysophospholipase L1 (2-acylglycerophosphotidate, n-C18:1) (periplasm) (EC 3.1.1.5), encoded by (smc04041 or smc02818) or ((smc04041 or smc02818)).
- Glycerol-3-phosphate + Dodecanoyl-ACP → ACP + 1-dodecanoyl-sn-glycerol 3-phosphate in the cytosol. glycerol-3-phosphate acyltransferase (C12:0) (EC 2.3.1.15), encoded by (smc01362 and smc01784) or ((smc01362 and smc01784)).
- Dodecanoyl-ACP + 1-dodecanoyl-sn-glycerol 3-phosphate → ACP + 1,2-didodecanoyl-sn-glycerol 3-phosphate in the cytosol. 1-tetradecanoyl-sn-glycerol 3-phosphate O-acyltransferase (n-C12:0) (EC 2.3.1.51), encoded by (smc02158 or smc01116) or ((smc02158 or smc01116)).
- ATP + 1,2-Diacyl-sn-glycerol didodecanoyl ⇌ ADP + 1,2-didodecanoyl-sn-glycerol 3-phosphate in the cytosol. diacylglycerol kinase (n-C12:0) (EC 2.7.1.107), encoded by smc04213 or smc04213.
- CTP + 1,2-didodecanoyl-sn-glycerol 3-phosphate ⇌ PPi + CDP-1,2-didodecanoylglycerol in the cytosol. CDP-diacylglycerol synthetase (n-C12:0) (EC 2.7.7.41), encoded by (smc02157 or smc02096) or ((smc02157 or smc02096)).
- Glycerol-3-phosphate + CDP-1,2-didodecanoylglycerol ⇌ CMP + Phosphatidylglycerophosphate didodecanoyl in the cytosol. Phosphatidylglycerol synthase (n-C12:0) (EC 2.7.8.5), encoded by (smc02159 or smc00601) or ((smc02159 or smc00601)).
- H2O + Phosphatidylglycerophosphate didodecanoyl → H+ + Phosphate + Phosphatidylglycerol didodecanoyl in the cytosol. phosphatidylglycerol phosphate phosphatase (n-C14:0) (EC 3.1.3.27), encoded by smc04406 or (smc04406).
- L-Serine + CDP-1,2-didodecanoylglycerol → H+ + CMP + phosphatidylserine didodecanoyl in the cytosol. Phosphatidylserine syntase (n-C12:0) (EC 2.7.8.8), encoded by smc00552 or (smc00552).
- 2 H+ + phosphatidylserine didodecanoyl ⇌ CO2 + phosphatidylethanolamine didodecanoyl in the cytosol. Phosphatidylserine decarboxylase (n-C12:0) (EC 4.1.1.65), encoded by smc00551 or (smc00551).
- H2O + 1-dodecanoyl-sn-glycerol 3-phosphate ⇌ H+ + Glycerol-3-phosphate + ddca in the cytosol. Lysophospholipase L1 (2-acylglycerophosphotidate, n-C12:0) (periplasm) (EC 3.1.1.5), encoded by (smc04041 or smc02818) or ((smc04041 or smc02818)).
- Glycerol-3-phosphate + Myristoyl-ACP → ACP + 1-tetradecanoyl-sn-glycerol 3-phosphate in the cytosol. glycerol-3-phosphate acyltransferase (C14:0) (EC 2.3.1.15), encoded by (smc01362 and smc01784) or ((smc01362 and smc01784)).
- H2O + 1-tetradecanoyl-sn-glycerol 3-phosphate ⇌ H+ + Glycerol-3-phosphate + Myristic acid in the cytosol. Lysophospholipase L1 (2-acylglycerophosphotidate, n-C14:0) (periplasm) (EC 3.1.1.5), encoded by (smc04041 or smc02818) or ((smc04041 or smc02818)).
- Glycerol-3-phosphate + Tetradecenoyl-ACP → ACP + 1-tetradec-7-enoyl-sn-glycerol 3-phosphate in the cytosol. glycerol-3-phosphate acyltransferase (C14:1) (EC 2.3.1.15), encoded by (smc01362 and smc01784) or ((smc01362 and smc01784)).
- Tetradecenoyl-ACP + 1-tetradec-7-enoyl-sn-glycerol 3-phosphate → ACP + 1,2-ditetradec-7-enoyl-sn-glycerol 3-phosphate in the cytosol. 1-tetradec-7-enoyl-sn-glycerol 3-phosphate O-acyltransferase (n-C14:1) (EC 2.3.1.51), encoded by (smc02158 or smc01116) or ((smc02158 or smc01116)).
- ATP + 1,2-Diacyl-sn-glycerol ditetradec-7-enoyl ⇌ ADP + 1,2-ditetradec-7-enoyl-sn-glycerol 3-phosphate in the cytosol. diacylglycerol kinase (n-C14:1) (EC 2.7.1.107), encoded by smc04213 or smc04213.
- CTP + 1,2-ditetradec-7-enoyl-sn-glycerol 3-phosphate ⇌ PPi + CDP-1,2-ditetradec-7-enoylglycerol in the cytosol. CDP-diacylglycerol synthetase (n-C14:1) (EC 2.7.7.41), encoded by (smc02157 or smc02096) or ((smc02157 or smc02096)).
- Glycerol-3-phosphate + CDP-1,2-ditetradec-7-enoylglycerol ⇌ CMP + Phosphatidylglycerophosphate ditetradec-7-enoyl in the cytosol. Phosphatidylglycerol synthase (n-C14:1) (EC 2.7.8.5), encoded by (smc02159 or smc00601) or ((smc02159 or smc00601)).
- H2O + Phosphatidylglycerophosphate ditetradec-7-enoyl → H+ + Phosphate + Phosphatidylglycerol ditetradec-7-enoyl in the cytosol. phosphatidylglycerol phosphate phosphatase (n-C14:1) (EC 3.1.3.27), encoded by smc04406 or (smc04406).
- L-Serine + CDP-1,2-ditetradec-7-enoylglycerol → H+ + CMP + phosphatidylserine ditetradec-7-enoyl in the cytosol. Phosphatidylserine syntase (n-C14:1) (EC 2.7.8.8), encoded by smc00552 or (smc00552).
- 2 H+ + phosphatidylserine ditetradec-7-enoyl ⇌ CO2 + phosphatidylethanolamine ditetradec-7-enoyl in the cytosol. Phosphatidylserine decarboxylase (n-C14:1) (EC 4.1.1.65), encoded by smc00551 or (smc00551).
- H2O + 1-tetradec-7-enoyl-sn-glycerol 3-phosphate → tetradecenoate + H+ + Glycerol-3-phosphate in the cytosol. Lysophospholipase L1 (2-acylglycerophosphotidate, n-C14:1) (periplasm) (EC 3.1.1.5), encoded by (smc04041 or smc02818) or ((smc04041 or smc02818)).
- Glycerol-3-phosphate + Palmitoyl-ACP → ACP + 1-hexadecanoyl-sn-glycerol 3-phosphate in the cytosol. glycerol-3-phosphate acyltransferase (C16:0) (EC 2.3.1.15), encoded by (smc01362 and smc01784) or ((smc01362 and smc01784)).
- 1-hexadecanoyl-sn-glycerol 3-phosphate + Palmitoyl-ACP → ACP + 1,2-dihexadecanoyl-sn-glycerol 3-phosphate in the cytosol. 1-hexadecanoyl-sn-glycerol 3-phosphate O-acyltransferase (n-C16:0) (EC 2.3.1.51), encoded by (smc02158 or smc01116) or ((smc02158 or smc01116)).
- ATP + 1,2-Diacyl-sn-glycerol dihexadecanoyl ⇌ ADP + 1,2-dihexadecanoyl-sn-glycerol 3-phosphate in the cytosol. diacylglycerol kinase (n-C16:0) (EC 2.7.1.107), encoded by smc04213 or smc04213.
- CTP + 1,2-dihexadecanoyl-sn-glycerol 3-phosphate ⇌ PPi + CDP-1,2-dihexadecanoylglycerol in the cytosol. CDP-diacylglycerol synthetase (n-C16:0) (EC 2.7.7.41), encoded by (smc02157 or smc02096) or ((smc02157 or smc02096)).
- Glycerol-3-phosphate + CDP-1,2-dihexadecanoylglycerol ⇌ CMP + Phosphatidylglycerophosphate dihexadecanoyl in the cytosol. Phosphatidylglycerol synthase (n-C16:0) (EC 2.7.8.5), encoded by (smc02159 or smc00601) or ((smc02159 or smc00601)).
- H2O + Phosphatidylglycerophosphate dihexadecanoyl → H+ + Phosphate + Phosphatidylglycerol dihexadecanoyl in the cytosol. phosphatidylglycerol phosphate phosphatase (n-C16:0) (EC 3.1.3.27), encoded by smc04406 or (smc04406).
- L-Serine + CDP-1,2-dihexadecanoylglycerol → H+ + CMP + phosphatidylserine dihexadecanoyl in the cytosol. Phosphatidylserine syntase (n-C16:0) (EC 2.7.8.8), encoded by smc00552 or (smc00552).
- 2 H+ + phosphatidylserine dihexadecanoyl ⇌ CO2 + phosphatidylethanolamine dihexadecanoyl in the cytosol. Phosphatidylserine decarboxylase (n-C16:0) (EC 4.1.1.65), encoded by smc00551 or (smc00551).
- H2O + 1-hexadecanoyl-sn-glycerol 3-phosphate ⇌ H+ + Glycerol-3-phosphate + Palmitate in the cytosol. Lysophospholipase L1 (2-acylglycerophosphotidate, n-C16:0) (periplasm) (EC 3.1.1.5), encoded by (smc04041 or smc02818) or ((smc04041 or smc02818)).
- Glycerol-3-phosphate + Hexadecenoyl-ACP → ACP + 1-hexadec-9-enoyl-sn-glycerol 3-phosphate in the cytosol. glycerol-3-phosphate acyltransferase (C16:1) (EC 2.3.1.15), encoded by (smc01362 and smc01784) or ((smc01362 and smc01784)).
- 1-hexadec-9-enoyl-sn-glycerol 3-phosphate + Hexadecenoyl-ACP → ACP + 1,2-dihexadec-9-enoyl-sn-glycerol 3-phosphate in the cytosol. 1-hexadec-7-enoyl-sn-glycerol 3-phosphate O-acyltransferase (n-C16:1) (EC 2.3.1.51), encoded by (smc02158 or smc01116) or ((smc02158 or smc01116)).
- ATP + 1,2-Diacyl-sn-glycerol dihexadec-9-enoyl ⇌ ADP + 1,2-dihexadec-9-enoyl-sn-glycerol 3-phosphate in the cytosol. diacylglycerol kinase (n-C16:1) (EC 2.7.1.107), encoded by smc04213 or smc04213.
- CTP + 1,2-dihexadec-9-enoyl-sn-glycerol 3-phosphate ⇌ PPi + CDP-1,2-dihexadec-9-enoylglycerol in the cytosol. CDP-diacylglycerol synthetase (n-C16:1) (EC 2.7.7.41), encoded by (smc02157 or smc02096) or ((smc02157 or smc02096)).
- Glycerol-3-phosphate + CDP-1,2-dihexadec-9-enoylglycerol ⇌ CMP + Phosphatidylglycerophosphate dihexadec-9-enoyl in the cytosol. Phosphatidylglycerol synthase (n-C16:1) (EC 2.7.8.5), encoded by (smc02159 or smc00601) or ((smc02159 or smc00601)).
- H2O + Phosphatidylglycerophosphate dihexadec-9-enoyl → H+ + Phosphate + Phosphatidylglycerol dihexadec-9-enoyl in the cytosol. phosphatidylglycerol phosphate phosphatase (n-C16:1) (EC 3.1.3.27), encoded by smc04406 or (smc04406).
- L-Serine + CDP-1,2-dihexadec-9-enoylglycerol → H+ + CMP + phosphatidylserine dihexadec-9-enoyl in the cytosol. Phosphatidylserine syntase (n-C16:1) (EC 2.7.8.8), encoded by smc00552 or (smc00552).
- 2 H+ + phosphatidylserine dihexadec-9-enoyl ⇌ CO2 + phosphatidylethanolamine dihexadec-9enoyl in the cytosol. Phosphatidylserine decarboxylase (n-C16:1) (EC 4.1.1.65), encoded by smc00551 or (smc00551).
- H2O + 1-hexadec-9-enoyl-sn-glycerol 3-phosphate ⇌ H+ + Glycerol-3-phosphate + hexadecenoate in the cytosol. Lysophospholipase L1 (2-acylglycerophosphotidate, n-C16:1) (periplasm) (EC 3.1.1.5), encoded by (smc04041 or smc02818) or ((smc04041 or smc02818)).
- Glycerol-3-phosphate + Octadecanoyl-ACP → ACP + 1-octadecanoyl-sn-glycerol 3-phosphate in the cytosol. glycerol-3-phosphate acyltransferase (C18:0) (EC 2.3.1.15), encoded by (smc01362 and smc01784) or ((smc01362 and smc01784)).
- H2O + 1-octadecanoyl-sn-glycerol 3-phosphate ⇌ H+ + Glycerol-3-phosphate + ocdca in the cytosol. Lysophospholipase L1 (2-acylglycerophosphotidate, n-C18:0) (periplasm) (EC 3.1.1.5), encoded by (smc04041 or smc02818) or ((smc04041 or smc02818)).
- Glycerol-3-phosphate + Menaquinone 8 → Glycerone-phosphate + Menaquinol 8 in the cytosol. glycerol-3-phosphate dehydrogenase (menaquinone-8) (EC 1.1.99.5), encoded by smc02520 or (smc02520).